Path2Models BMID000000141321: D-Glutamine and D-glutamate metabolism
Organism: Rhodospirillum rubrum (strain ATCC 11170 / NCIB 8255)
6 reactions and 27 genes.
The model assigns no subsystems; reactions are grouped by the KEGG pathway of their KEGG reaction, so a group may be only a fragment of its pathway. Arrows are two-way because the pipeline did not curate directions.

1. UDP-N-acetylmuramoyl-L-alanine:D-glutamate ligase(ADP-forming), EC 6.3.2.9
   H(+) + ADP + phosphate + UDP-N-acetylmuramoyl-L-alanyl-D-glutamate(4-) <=> UDP-N-acetylmuramoyl-L-alaninate(3-) + ATP + D-glutamate  (intracellular)
   Genes: Rru_A0952 or MetaCyc_GCN1_973_MONOMER
   KEGG R02783

2. glutamate racemase, EC 5.1.1.3
   L-glutamate <=> D-glutamate  (intracellular)
   KEGG R00260

3. UDP-N-acetylmuramate:L-alanine ligase (ADP-forming), EC 6.3.2.8
   H(+) + UDP-N-acetylmuramoyl-L-alaninate(3-) + ADP + phosphate <=> ATP + L-alanine zwitterion + UDP-N-acetyl-alpha-D-muramate  (intracellular)
   Genes: Rru_A0949 or MetaCyc_GCN1_970_MONOMER
   KEGG R03193

4. L-Glutamine amidohydrolase, EC 1.4.1.13, 1.4.7.1, 3.5.1.2, 3.5.1.38, 4.3.3.6, 6.3.5.4, 6.3.5.5
   H2O + L-glutamine zwitterion <=> NH4(+) + L-glutamate  (intracellular)
   Genes: Rru_A1252 or Rru_A1253 or Rru_A2079 or Rru_A2086 or MetaCyc_GCN1_1303_MONOMER or MetaCyc_GCN1_1483_MONOMER or MetaCyc_GCN1_19_MONOMER or MetaCyc_GCN1_20_MONOMER or MetaCyc_GCN1_237_MONOMER or MetaCyc_GCN1_840_MONOMER or MetaCyc_GCN1_876_MONOMER or MetaCyc_GCN1_1506_MONOMER or MetaCyc_GCN1_2021_MONOMER or MetaCyc_GCN1_2934_MONOMER or MetaCyc_GCN1_2935_MONOMER or MetaCyc_GCN1_2989_MONOMER or MetaCyc_GCN1_3081_MONOMER or MetaCyc_GCN1_3175_MONOMER
   KEGG R00256

5. L-glutamate:NAD+ oxidoreductase (deaminating), EC 1.4.1.2, 1.4.1.3, 1.4.1.4
   H2O + NAD(+) + L-glutamate <=> H(+) + NADH(2-) + NH4(+) + 2-oxoglutarate  (intracellular)
   Genes: Rru_A3663 or Rru_A0018 or Rru_A0019 or Rru_A1135 or MetaCyc_GCN1_3727_MONOMER
   KEGG R00243

6. L-Glutamate:NADP+ oxidoreductase (deaminating), EC 1.4.1.13, 1.4.1.2, 1.4.1.3, 1.4.1.4
   H2O + NADP(+) + L-glutamate <=> H(+) + NH4(+) + 2-oxoglutarate + NADPH  (intracellular)
   Genes: Rru_A0018 or Rru_A0019 or Rru_A1135 or Rru_A3663 or MetaCyc_GCN1_19_MONOMER or MetaCyc_GCN1_20_MONOMER
   KEGG R00248